One subsystem of SRR9220433.asm1 (Gibbons-Lab/2021_microbiome_course_data), a genome-scale metabolic model of an organism or community that the file does not name: 73 reactions and 3 genes.
The model file names no subsystems; reactions are grouped by the subsystem or pathway that their identifiers have in BiGG, VMH, KEGG or MetaCyc, so a group may be only a fragment of its pathway.

- (R)-3-Hydroxyoctanoyl-[acyl-carrier protein] + CoA <=> Acyl carrier protein + (R)-Hydroxyoctanoyl-CoA in the cytosol. 3 Hydroxyacyl ACPCoA Transacylase, no gene assigned.
- (R)-Hydroxyoctanoyl-CoA + H2O => 3 hydroxyoctanoic acid + CoA + H+ in the cytosol. R hydroxy acyl CoA thioesterase  C80, encoded by k141_123_42.
- 3 hydroxyoctanoic acid + ATP + CoA => (R)-Hydroxyoctanoyl-CoA + AMP + Diphosphate in the cytosol. R 3 Hydroxyacid Acyl CoA Synthetase  C80, encoded by k141_42_167.
- 3-Oxooctanoyl-CoA + H+ + NADPH <=> (R)-Hydroxyoctanoyl-CoA + NADP+ in the cytosol. 3R  3 Hydroxyacyl CoANADP oxidoreductase (EC 1.1.1.36), encoded by k141_74_67.
- ATP + (R)-3-Hydroxybutanoate + CoA => (R)-3-Hydroxybutyryl-CoA + AMP + Diphosphate in the cytosol. R 3 Hydroxyacid Acyl CoA Synthetase  C40, encoded by k141_42_167.
- 3 Hydroxy 4 acetylthiobutanyl CoA + H2O => 3 Hydroxy 4 acetylthiobutanoic acid + CoA + H+ in the cytosol. 3 Hydroxy 4 Acetylthiobutanoyl CoA Hydrolase, encoded by k141_123_42.
- 3-Oxodecanoyl-CoA + H+ + NADPH <=> (R)-Hydroxydecanoyl-CoA + NADP+ in the cytosol. 3R  3 Hydroxyacyl CoANADP oxidoreductase (EC 1.1.1.36), encoded by k141_74_67.
- (R)-Hydroxydecanoyl-CoA + H2O => 3 hydroxydecanoic acid + CoA + H+ in the cytosol. R hydroxy acyl CoA thioesterase  C100, encoded by k141_123_42.
- 3 hydroxydecanoic acid + ATP + CoA => (R)-Hydroxydecanoyl-CoA + AMP + Diphosphate in the cytosol. R 3 Hydroxyacid Acyl CoA Synthetase  C100, encoded by k141_42_167.
- 3 oxo 4Z decenoyl CoA + H+ + NADPH <=> 3 Hydroxy 4Z decenoyl CoA + NADP+ in the cytosol. 3R  3 Hydroxyacyl CoANADP oxidoreductase, encoded by k141_74_67.
- 3 Hydroxy 4Z decenoyl CoA <=> 2 trans 4 cis decadienoyl CoA + H2O in the cytosol. 3 hydroxyacyl Coa dehydratase   R  3 hydroxy  4Z  decenyl CoA, no gene assigned.
- 3 Hydroxy 4Z decenoyl CoA + H2O => 3 Hydroxy 4Z decenic acid + CoA + H+ in the cytosol. R hydroxy phenyl acyl CoA thioesterase  C101, encoded by k141_123_42.
- 3 Hydroxy 4Z decenic acid + ATP + CoA => 3 Hydroxy 4Z decenoyl CoA + AMP + Diphosphate in the cytosol. R 3 Hydroxyacid Acyl CoA Synthetase  C101, encoded by k141_42_167.
- 3-Oxododecanoyl-CoA + H+ + NADPH <=> (R)-3-Hydroxydodecanoyl-CoA + NADP+ in the cytosol. R  Hydroxyacyl CoANADP oxidoreductase, encoded by k141_74_67.
- (R)-3-Hydroxydodecanoyl-CoA + H2O => 3 Hydroxydodecanoic acid + CoA + H+ in the cytosol. R hydroxy acyl CoA thioesterase  C120, encoded by k141_123_42.
- 3 Hydroxydodecanoic acid + ATP + CoA => (R)-3-Hydroxydodecanoyl-CoA + AMP + Diphosphate in the cytosol. R 3 Hydroxyacid Acyl CoA Synthetase  C120, encoded by k141_42_167.
- 3 oxo 5Z dodedecenyl CoA + H+ + NADPH <=> (R)-Hydroxydodecanoyl-5-en-CoA + NADP+ in the cytosol. R  Hydroxyacyl CoANADP oxidoreductase, encoded by k141_74_67.
- (R)-Hydroxydodecanoyl-5-en-CoA + H2O => 3 Hydroxydodecanoic 5 en acid + CoA + H+ in the cytosol. R hydroxy acyl CoA thioesterase  C121, encoded by k141_123_42.
- 3 Hydroxydodecanoic 5 en acid + ATP + CoA => (R)-Hydroxydodecanoyl-5-en-CoA + AMP + Diphosphate in the cytosol. R 3 Hydroxyacid Acyl CoA Synthetase  C121, encoded by k141_42_167.
- 3 oxo 6Z dodedecenyl CoA + H+ + NADPH <=> 3 hydroxy 6Z dodedecenyl CoA + NADP+ in the cytosol. R  Hydroxyacyl CoANADP oxidoreductase, encoded by k141_74_67.
- 3 hydroxy 6Z dodedecenyl CoA + H2O => 3 Hydroxydodecanoic 6 en acid + CoA + H+ in the cytosol. R hydroxy acyl CoA thioesterase  C121d6, encoded by k141_123_42.
- 3 Hydroxydodecanoic 6 en acid + ATP + CoA => 3 hydroxy 6Z dodedecenyl CoA + AMP + Diphosphate in the cytosol. R 3 Hydroxyacid Acyl CoA Synthetase  C121d6, encoded by k141_42_167.
- 3-Oxotetradecanoyl-CoA + H+ + NADPH <=> (R)-3-hydroxytetradecanoyl-coa + NADP+ in the cytosol. 3R  3 Hydroxyacyl CoANADP oxidoreductase (EC 1.1.1.36), encoded by k141_74_67.
- (R)-3-hydroxytetradecanoyl-coa + H2O => 3 Hydroxytetradecanoic acid + CoA + H+ in the cytosol. R hydroxy acyl CoA thioesterase  C140, encoded by k141_123_42.
- 3 Hydroxytetradecanoic acid + ATP + CoA => (R)-3-hydroxytetradecanoyl-coa + AMP + Diphosphate in the cytosol. R 3 Hydroxyacid Acyl CoA Synthetase  C140, encoded by k141_42_167.
- 3 oxo 5Z tetradecenyl CoA + H+ + NADPH <=> 3 hydroxy 5Z tetradecenyl CoA + NADP+ in the cytosol. R  Hydroxyacyl CoANADP oxidoreductase, encoded by k141_74_67.
- 3 hydroxy 5Z tetradecenyl CoA + H2O => 3 hydroxy 5Z tetradecenic acid + CoA + H+ in the cytosol. R hydroxy acyl CoA thioesterase  C141, encoded by k141_123_42.
- 3 hydroxy 5Z tetradecenic acid + ATP + CoA => 3 hydroxy 5Z tetradecenyl CoA + AMP + Diphosphate in the cytosol. R 3 Hydroxyacid Acyl CoA Synthetase  C141, encoded by k141_42_167.
- 3 oxo 7Z tetradecenyl CoA + H+ + NADPH <=> (R)-3-hydroxy-cis-myristol-7-eoyl-CoA + NADP+ in the cytosol. R  Hydroxyacyl CoANADP oxidoreductase, encoded by k141_74_67.
- (R)-3-hydroxy-cis-myristol-7-eoyl-CoA + H2O => 3 hydroxy cis myristol 7 en + CoA + H+ in the cytosol. R hydroxy acyl CoA thioesterase  C141, encoded by k141_123_42.
- 3 hydroxy cis myristol 7 en + ATP + CoA => (R)-3-hydroxy-cis-myristol-7-eoyl-CoA + AMP + Diphosphate in the cytosol. R 3 Hydroxyacid Acyl CoA Synthetase  C141, encoded by k141_42_167.
- 3 oxo 5Z 8Z tetradec dienyl CoA + H+ + NADPH <=> 3 hydroxy 5Z 8Z tetradecedienyl CoA + NADP+ in the cytosol. R  Hydroxyacyl CoANADP oxidoreductase, encoded by k141_74_67.
- 3 hydroxy 5Z 8Z tetradecedienyl CoA + H2O => 3 hydroxy 5Z 8Z tetradecedienic acid + CoA + H+ in the cytosol. R hydroxy acyl CoA thioesterase  C142, encoded by k141_123_42.
- 3 hydroxy 5Z 8Z tetradecedienic acid + ATP + CoA => 3 hydroxy 5Z 8Z tetradecedienyl CoA + AMP + Diphosphate in the cytosol. R 3 Hydroxyacid Acyl CoA Synthetase  C142, encoded by k141_42_167.
- 3-Oxohexanoyl-CoA + H+ + NADPH <=> (R)-Hydroxyhexanoyl-CoA + NADP+ in the cytosol. 3R  3 Hydroxyacyl CoANADP oxidoreductase (EC 1.1.1.36), encoded by k141_74_67.
- (R)-Hydroxyhexanoyl-CoA + H2O => 3 hydroxyhexanoic acid + CoA + H+ in the cytosol. R hydroxy acyl CoA thioesterase  C60, encoded by k141_123_42.
- 3 hydroxyhexanoic acid + ATP + CoA => (R)-Hydroxyhexanoyl-CoA + AMP + Diphosphate in the cytosol. R 3 Hydroxyacid Acyl CoA Synthetase  C60, encoded by k141_42_167.
- 3 oxoheptanoyl CoA + H+ + NADPH <=> 3 Hydroxyheptanoyl CoA + NADP+ in the cytosol. 3R  3 Hydroxyacyl CoANADP oxidoreductase, encoded by k141_74_67.
- 3 Hydroxyheptanoyl CoA + H2O => 3 hydroxyheptanoic acid + CoA + H+ in the cytosol. R hydroxy acyl CoA thioesterase  C70, encoded by k141_123_42.
- 3 hydroxyheptanoic acid + ATP + CoA => 3 Hydroxyheptanoyl CoA + AMP + Diphosphate in the cytosol. R 3 Hydroxyacid Acyl CoA Synthetase  C70, encoded by k141_42_167.
- 3 Oxononanoyl CoA + H+ + NADPH <=> 3 Hydroxynonanoyl CoA + NADP+ in the cytosol. 3R  3 Hydroxyacyl CoANADP oxidoreductase, encoded by k141_74_67.
- 3 Hydroxynonanoyl CoA + H2O => 3 hydroxynonanoic acid + CoA + H+ in the cytosol. R hydroxy acyl CoA thioesterase  C90, encoded by k141_123_42.
- 3 hydroxynonanoic acid + ATP + CoA => 3 Hydroxynonanoyl CoA + AMP + Diphosphate in the cytosol. R 3 Hydroxyacid Acyl CoA Synthetase  C90, encoded by k141_42_167.
- 3 Oxophenyldecanoyl CoA + H+ + NADPH <=> 3 Hydroxyphenyldecanoyl CoA + NADP+ in the cytosol. R  Hydroxyacyl CoANADP oxidoreductase, encoded by k141_74_67.
- 3 Hydroxyphenyldecanoyl CoA + H2O => 3 Hydroxy 10 phenyldecanoic acid + CoA + H+ in the cytosol. R hydroxy phenyl acyl CoA thioesterase  Phenyl C100, encoded by k141_123_42.
- 3 Hydroxy 10 phenyldecanoic acid + ATP + CoA => 3 Hydroxyphenyldecanoyl CoA + AMP + Diphosphate in the cytosol. R 3 Hydroxyacid Acyl CoA Synthetase  Phenyl C100, encoded by k141_42_167.
- 3 Oxophenylbutanoyl CoA + H+ + NADPH <=> 3 Hydroxyphenylbutanoyl CoA + NADP+ in the cytosol. R  Hydroxyacyl CoANADP oxidoreductase, encoded by k141_74_67.
- 3 Hydroxyphenylbutanoyl CoA + H2O => 3 Hydroxyphenylbutanoic acid + CoA + H+ in the cytosol. R hydroxy phenyl acyl CoA thioesterase  Phenyl C40, encoded by k141_123_42.
- 3 Hydroxyphenylbutanoic acid + ATP + CoA => 3 Hydroxyphenylbutanoyl CoA + AMP + Diphosphate in the cytosol. R 3 Hydroxyacid Acyl CoA Synthetase  Phenyl C40, encoded by k141_42_167.
- 3 Oxophenylpentanoyl CoA + H+ + NADPH <=> 3 Hydroxyphenylpentanoyl CoA + NADP+ in the cytosol. R  Hydroxyacyl CoANADP oxidoreductase, encoded by k141_74_67.
- 3 Hydroxyphenylpentanoyl CoA + H2O => 3 Hydroxy 5 phenylpentanoic acic + CoA + H+ in the cytosol. R hydroxy phenyl acyl CoA thioesterase  Phenyl C50, encoded by k141_123_42.
- 3 Hydroxy 5 phenylpentanoic acic + ATP + CoA => 3 Hydroxyphenylpentanoyl CoA + AMP + Diphosphate in the cytosol. R 3 Hydroxyacid Acyl CoA Synthetase  Phenyl C50, encoded by k141_42_167.
- 3 Oxophenylhexanoyl CoA + H+ + NADPH <=> 3 Hydroxyphenylhexanoyl CoA + NADP+ in the cytosol. R  Hydroxyacyl CoANADP oxidoreductase, encoded by k141_74_67.
- 3 Hydroxyphenylhexanoyl CoA + H2O => 3 Hydroxy 6 phenylhexanoic acid + CoA + H+ in the cytosol. R hydroxy phenyl acyl CoA thioesterase  Phenyl C60, encoded by k141_123_42.
- 3 Hydroxy 6 phenylhexanoic acid + ATP + CoA => 3 Hydroxyphenylhexanoyl CoA + AMP + Diphosphate in the cytosol. R 3 Hydroxyacid Acyl CoA Synthetase  Phenyl C60, encoded by k141_42_167.
- 3 Oxophenylheptanoyl CoA + H+ + NADPH <=> 3 Hydroxyphenylheptanoyl CoA + NADP+ in the cytosol. R  Hydroxyacyl CoANADP oxidoreductase, encoded by k141_74_67.
- 3 Hydroxyphenylheptanoyl CoA + H2O => 3 Hydroxy 7 phenylheptanoic acid + CoA + H+ in the cytosol. R hydroxy phenyl acyl CoA thioesterase  Phenyl C70, encoded by k141_123_42.
- 3 Hydroxy 7 phenylheptanoic acid + ATP + CoA => 3 Hydroxyphenylheptanoyl CoA + AMP + Diphosphate in the cytosol. R 3 Hydroxyacid Acyl CoA Synthetase  Phenyl C70, encoded by k141_42_167.
- 3 Oxophenyloctanoyl CoA + H+ + NADPH <=> 3 Hydroxyphenyloctanoyl CoA + NADP+ in the cytosol. R  Hydroxyacyl CoANADP oxidoreductase, encoded by k141_74_67.
- 3 Hydroxyphenyloctanoyl CoA + H2O => 3 Hydroxy 8 phenyloctanoic acid + CoA + H+ in the cytosol. R hydroxy phenyl acyl CoA thioesterase  Phenyl C80, encoded by k141_123_42.
- 3 Hydroxy 8 phenyloctanoic acid + ATP + CoA => 3 Hydroxyphenyloctanoyl CoA + AMP + Diphosphate in the cytosol. R 3 Hydroxyacid Acyl CoA Synthetase  Phenyl C80, encoded by k141_42_167.
- 3 Oxophenylnonanoyl CoA + H+ + NADPH <=> 3 Hydroxyphenylnonanoyl CoA + NADP+ in the cytosol. R  Hydroxyacyl CoANADP oxidoreductase, encoded by k141_74_67.
- 3 Hydroxyphenylnonanoyl CoA + H2O => 3 Hydroxy 9 phenylnonanoic acid + CoA + H+ in the cytosol. R hydroxy phenyl acyl CoA thioesterase  Phenyl C90, encoded by k141_123_42.
- 3 Hydroxy 9 phenylnonanoic acid + ATP + CoA => 3 Hydroxyphenylnonanoyl CoA + AMP + Diphosphate in the cytosol. R 3 Hydroxyacid Acyl CoA Synthetase  Phenyl C90, encoded by k141_42_167.
- 3 Oxo 6 acetylthiohexanoyl CoA + H+ + NADPH <=> 3 Hydroxy 6 acetylthiohexanoyl CoA + NADP+ in the cytosol. R  Hydroxyacyl CoANADP oxidoreductase, encoded by k141_74_67.
- 3 Hydroxy 6 acetylthiohexanoyl CoA + H2O => 3 Hydroxy 6acetylthiohexanoic acid + CoA + H+ in the cytosol. R hydroxy acetylthio acyl CoA thioesterase  Acetylthio C60, encoded by k141_123_42.
- 3 Hydroxy 6acetylthiohexanoic acid + ATP + CoA => 3 Hydroxy 6 acetylthiohexanoyl CoA + AMP + Diphosphate in the cytosol. R 3 Hydroxyacid Acyl CoA Synthetase  Acetylthio C60, encoded by k141_42_167.
- 3 Hydroxyhexadecanoic acid + ATP + CoA => 3 Hydroxyhexadecanoyl CoA + AMP + Diphosphate in the cytosol. R 3 Hydroxyacid Acyl CoA Synthetase  C160, encoded by k141_42_167.
- 3 Hydroxyhexadecanoyl CoA + H2O => 3 Hydroxyhexadecanoic acid + CoA + H+ in the cytosol. R hydroxy acyl CoA thioesterase  C160, encoded by k141_123_42.
- 3 Hydroxypentanoic acid + ATP + CoA => 3 Hydroxpypentoyl CoA + AMP + Diphosphate in the cytosol. R 3 Hydroxyacid Acyl CoA Synthetase  C50, encoded by k141_42_167.
- 3 Hydroxpypentoyl CoA + H2O => 3 Hydroxypentanoic acid + CoA + H+ in the cytosol. R hydroxy acyl CoA thioesterase  C50, encoded by k141_123_42.
- 3 Hydroxy 4 acetylthiobutanoic acid + ATP + CoA => 3 Hydroxy 4 acetylthiobutanyl CoA + AMP + Diphosphate in the cytosol. R 3 Hydroxyacid Acyl CoA Synthetase  Acetylthio C40, encoded by k141_42_167.
- 3 Hydroxy 4 acetylthiobutanyl CoA + H2O => 3 Hydroxy 4 acetylthiobutanoic acid + CoA + H+ in the cytosol. R hydroxy acetylthio acyl CoA thioesterase  Acetylthio C40, encoded by k141_123_42.

Subsystem: PHAs Metabolism